De Novo Triacylglycerol Biosynthesis TG(22:0/14:0/19:0) (PW140926)

Organism: Mus musculus
Category: Metabolic
Propagated by homology from PW027362

Description:
A triglyceride (TG, triacylglycerol, TAG, or triacylglyceride) is an ester derived from glycerol and three fatty acids. Triglycerides are the main constituents of body fat in humans and other animals, as well as vegetable fat. They are also present in the blood to enable the bidirectional transference of adipose fat and blood glucose from the liver, and are a major component of human skin oils. (Wikipedia) De novo biosynthesis of triglycerides is also known as the phosphatidic acid pathway, and it is mainly associated with the liver and adipose tissue. All membrane-localized enzymes are coloured dark green in the image. First, dihydroxyacetone phosphate (or glycerone phosphate) from glycolysis is used by the cytosolic enzyme glycerol-3-phosphate dehydrogenase [NAD(+)] to synthesize sn-glycerol 3-phosphate. Second, the mitochondrial outer membrane enzyme glycerol-3-phosphate acyltransferase esterifies an acyl-group to the sn-1 position of sn-glycerol 3-phosphate to form 1-acyl-sn-glycerol 3-phosphate (lysophosphatidic acid or LPA). The next three steps are localized to the endoplasmic reticulum membrane. The enzyme 1-acyl-sn-glycerol-3-phosphate acyltransferase converts LPA into phosphatidic acid (1,2-diacyl-sn-glycerol 3-phosphate) by esterifying an acyl-group to the sn-2 position of the glycerol backbone. Next, magnesium-dependent phosphatidate phosphatase catalyzes the conversion of phosphatidic acid into diacylglycerol. Last, the enzyme diacylglycerol O-acyltransferase synthesizes triacylglycerol from diacylglycerol and a fatty acyl-CoA.

Reactions among these elements:
1. Dihydroxyacetone phosphate + NADH => Glycerol 3-phosphate + NAD; catalyst: Glycerol-3-phosphate dehydrogenase [NAD(+)], cytoplasmic (Gpd1)
2. Docosanoyl-CoA + Glycerol 3-phosphate => Coenzyme A + LysoPA(22:0/0:0); catalyst: Glycerol-3-phosphate acyltransferase (Gpam)
3. LysoPA(22:0/0:0) + Tetradecanoyl-CoA  => Coenzyme A + PA(22:0/14:0); catalyst: 1-Acyl-sn-glycerol-3-phosphate acyltransferase (Agpat2)
4. PA(22:0/14:0) + Water => DG(22:0/14:0/0:0) + Phosphate; catalyst: Phosphatidate phosphatase (Lpin1)
5. DG(22:0/14:0/0:0) + Nonadecanoyl-CoA => TG(22:0/14:0/19:0) + Coenzyme A; catalyst: Diacylglycerol O-acyltransferase

Proteins:
Glycerol-3-phosphate dehydrogenase [NAD(+)], cytoplasmic (Gpd1, P13707); Glycerol-3-phosphate dehydrogenase [NAD(+)], cytoplasmic (Gpd1, Q5DTS5); Glycerol-3-phosphate acyltransferase; 1-acyl-sn-glycerol-3-phosphate acyltransferase

Genes in the diagram:
Gpam, Agpat1, Lpin1, Dgat1

Metabolites:
Coenzyme A; DG(22:0/14:0/0:0); Dihydroxyacetone phosphate; Docosanoyl-CoA; Glycerol 3-phosphate; Hydrogen Ion; LysoPA(22:0/0:0); NAD; NADH; Nonadecanoyl-CoA; PA(22:0/14:0); Phosphate; Tetradecanoyl-CoA ; TG(22:0/14:0/19:0); Water